Pyrimidine metabolism in an organism or community that the file does not name
Subsystem of B. longum H1 (complicatedZ/CGP), a genome-scale metabolic model of an organism or community that the file does not name. It holds 34 reactions and 31 genes.
The model file names no subsystems; reactions are grouped by the subsystem or pathway that their identifiers have in BiGG, VMH, KEGG or MetaCyc, so a group may be only a fragment of its pathway.

1. ATP:CMP phosphotransferase (rxn00364_c0), EC 2.7.4.14, 2.7.4.25
   ATP + CMP + H+ ⇌ ADP + CDP  (cytosol)
   Genes: EFNBMFFP_01160

2. 2'-Deoxycytidine diphosphate:oxidized-thioredoxin 2'-oxidoreductase (rxn06076_c0), EC 1.17.4.1
   CDP + trdrd → H2O + dCDP + trdox  (cytosol)
   Genes: EFNBMFFP_01802 and EFNBMFFP_01799 and EFNBMFFP_01800

3. ATP:dCMP phosphotransferase (rxn01219_c0), EC 2.7.4.14, 2.7.4.25
   ATP + H+ + dCMP ⇌ ADP + dCDP  (cytosol)
   Genes: EFNBMFFP_01160

4. NADPH:oxidized-thioredoxin oxidoreductase (rxn05289_c0), EC 1.6.4.5, 1.8.1.9
   NADPH + H+ + trdox ⇌ NADP + trdrd  (cytosol)
   Genes: EFNBMFFP_01917

5. 2'-Deoxyuridine 5'-triphosphate:oxydized-thioredoxin 2'-oxidoreductase (rxn05235_c0), EC 1.17.4.2
   CTP + trdrd → H2O + dCTP + trdox  (cytosol)
   Genes: EFNBMFFP_00029

6. dCTP aminohydrolase (dUMP-forming) (rxn05059_c0), EC 3.5.4.30
   2 H2O + dCTP → PPi + NH3 + H+ + dUMP  (cytosol)
   Genes: EFNBMFFP_01812

7. ATP:dUMP phosphotransferase (rxn01517_c0), EC 2.7.4.4, 2.7.4.9
   ATP + H+ + dUMP ⇌ ADP + dUDP  (cytosol)
   Genes: EFNBMFFP_00292

8. 2'-Deoxyuridine 5'-monophosphate phosphohydrolase (rxn01521_c0), EC 3.1.3.5
   H2O + dUMP → Phosphate + Deoxyuridine  (cytosol)
   Genes: EFNBMFFP_01636 or EFNBMFFP_00019 or EFNBMFFP_00111 or EFNBMFFP_00112

9. 5,10-Methylenetetrahydrofolate:dUMP C-methyltransferase (rxn01520_c0), EC 2.1.1.45
   5-10-Methylenetetrahydrofolate + dUMP → dTMP + Dihydrofolate  (cytosol)
   Genes: EFNBMFFP_00788

10. Thymidylate 5'-phosphohydrolase (rxn01145_c0), EC 3.1.3.35, 3.1.3.5
   H2O + dTMP → Phosphate + Thymidine  (cytosol)
   Genes: EFNBMFFP_01636 or EFNBMFFP_00019 or EFNBMFFP_00111 or EFNBMFFP_00112

11. ATP:dTMP phosphotransferase (rxn01513_c0), EC 2.7.4.12, 2.7.4.13, 2.7.4.9
   ATP + H+ + dTMP ⇌ ADP + dTDP  (cytosol)
   Genes: EFNBMFFP_00292

12. 2'-Deoxyuridine 5'-triphosphate:oxydized-thioredoxin 2'-oxidoreductase (rxn05236_c0), EC 1.17.4.2
   UTP + trdrd → H2O + dUTP + trdox  (cytosol)
   Genes: EFNBMFFP_00029

13. dUTP nucleotidohydrolase (rxn01519_c0), EC 3.6.1.19, 3.6.1.23
   H2O + dUTP → PPi + 2 H+ + dUMP  (cytosol)
   Genes: EFNBMFFP_00444

14. 2'-Deoxyuridine 5'-diphosphate:oxidized-thioredoxin 2'-oxidoreductase (rxn06075_c0), EC 1.17.4.1
   UDP + trdrd → H2O + dUDP + trdox  (cytosol)
   Genes: EFNBMFFP_01802 and EFNBMFFP_01799 and EFNBMFFP_01800

15. 2'-Deoxycytidine 5'-monophosphate phosphohydrolase (rxn01218_c0), EC 3.1.3.-, 3.1.3.5
   H2O + dCMP → Phosphate + Deoxycytidine  (cytosol)
   Genes: EFNBMFFP_01636 or EFNBMFFP_00019 or EFNBMFFP_00111 or EFNBMFFP_00112

16. (S)-Dihydroorotate amidohydrolase (rxn01465_c0), EC 3.5.2.3
   H2O + S-Dihydroorotate ⇌ H+ + N-Carbamoyl-L-aspartate  (cytosol)
   Genes: EFNBMFFP_01738

17. Cytidine-5'-monophosphate phosphohydrolase (rxn00363_c0), EC 3.1.3.5, 3.1.3.91
   H2O + CMP → Phosphate + Cytidine  (cytosol)
   Genes: EFNBMFFP_01636 or EFNBMFFP_00019 or EFNBMFFP_00111 or EFNBMFFP_00112

18. Cytidine ribohydrolase (rxn01541_c0), EC 3.2.2.3, 3.2.2.8
   H2O + Cytidine ⇌ D-Ribose + Cytosine  (cytosol)
   Genes: EFNBMFFP_00051

19. Uridine ribohydrolase (rxn00797_c0), EC 3.2.2.3, 3.2.2.8
   H2O + Uridine ⇌ Uracil + D-Ribose  (cytosol)
   Genes: EFNBMFFP_00051

20. UMP:diphosphate phospho-alpha-D-ribosyltransferase (rxn00711_c0), EC 2.4.2.9
   Uracil + PRPP → PPi + H+ + UMP  (cytosol)
   Genes: EFNBMFFP_01696

21. Uridine 5'-monophosphate phosphohydrolase (rxn00708_c0), EC 3.1.3.5
   H2O + UMP → Phosphate + Uridine  (cytosol)
   Genes: EFNBMFFP_00111 or EFNBMFFP_00112 or EFNBMFFP_01636 or EFNBMFFP_00019

22. ATP:UMP phosphotransferase (rxn00119_c0), EC 2.7.4.14, 2.7.4.22, 2.7.4.4
   ATP + H+ + UMP ⇌ ADP + UDP  (cytosol)
   Genes: EFNBMFFP_01097

23. Cytosine aminohydrolase (rxn00717_c0), EC 3.5.4.1
   H2O + H+ + Cytosine → NH3 + Uracil  (cytosol)
   Genes: EFNBMFFP_00106

24. 5-Methylcytosine aminohydrolase (rxn01025_c0), EC 3.5.4.1
   H2O + H+ + 5-Methylcytosine → NH3 + Thymine  (cytosol)
   Genes: EFNBMFFP_00106

25. P1,P4-bis(5'-uridyl)-tetraphosphate uridylohydrolase (rxn00714_c0), EC 3.6.1.17
   H2O + UppppU → UTP + H+ + UMP  (cytosol)
   Genes: EFNBMFFP_00643

26. Uridine triphosphate pyrophosphohydrolase (rxn00463_c0), EC 3.6.1.19, 3.6.1.8
   H2O + UTP → PPi + 2 H+ + UMP  (cytosol)
   Genes: EFNBMFFP_00631

27. UTP:L-glutamine amido-ligase (ADP-forming) (rxn00412_c0), EC 6.3.4.2
   H2O + ATP + L-Glutamine + UTP → ADP + Phosphate + L-Glutamate + CTP + 2 H+  (cytosol)
   Genes: EFNBMFFP_00655

28. CTP diphosphohydrolase (diphosphate-forming) (rxn00367_c0), EC 3.6.1.-, 3.6.1.65, 3.6.1.8
   H2O + CTP → PPi + CMP + 2 H+  (cytosol)
   Genes: EFNBMFFP_00631

29. UTP:ammonia ligase(ADP-forming) (rxn00410_c0), EC 6.3.4.2
   ATP + NH3 + UTP → ADP + Phosphate + CTP + 2 H+  (cytosol)
   Genes: EFNBMFFP_00655

30. hydrogen-carbonate:L-glutamine amido-ligase (ADP-forming, carbamate-phosphorylating) (rxn00414_c0), EC 6.3.5.5
   H2O + 2 ATP + L-Glutamine + H2CO3 → 2 ADP + Phosphate + L-Glutamate + 2 H+ + Carbamoylphosphate  (cytosol)
   Genes: EFNBMFFP_00174 and EFNBMFFP_00173

31. Carbamoyl-phosphate:L-aspartate carbamoyltransferase (rxn01018_c0), EC 2.1.3.2
   L-Aspartate + Carbamoylphosphate → Phosphate + H+ + N-Carbamoyl-L-aspartate  (cytosol)
   Genes: EFNBMFFP_01736 or EFNBMFFP_01737

32. (S)-dihydroorotate:NAD+ oxidoreductase (rxn01361_c0), EC 1.3.1.14, 1.3.3.2
   NAD + S-Dihydroorotate ⇌ NADH + H+ + Orotate  (cytosol)
   Genes: EFNBMFFP_01741 or EFNBMFFP_01740

33. Orotidine-5'-phosphate:diphosphate phospho-alpha-D-ribosyl-transferase (rxn01362_c0), EC 2.4.2.10
   PRPP + Orotate → PPi + H+ + Orotidylic acid  (cytosol)
   Genes: EFNBMFFP_01742

34. orotidine-5'-phosphate carboxy-lyase (UMP-forming) (rxn00710_c0), EC 4.1.1.23
   H+ + Orotidylic acid → CO2 + UMP  (cytosol)
   Genes: EFNBMFFP_01739 or EFNBMFFP_00175

Genes: EFNBMFFP_01160, EFNBMFFP_01636, EFNBMFFP_00019, EFNBMFFP_00111, EFNBMFFP_00112, EFNBMFFP_00029, EFNBMFFP_01739, EFNBMFFP_00175, EFNBMFFP_00106, EFNBMFFP_01742, EFNBMFFP_01738, EFNBMFFP_00631, EFNBMFFP_01696, EFNBMFFP_00051, EFNBMFFP_00655, EFNBMFFP_01736, EFNBMFFP_01737, EFNBMFFP_00643, EFNBMFFP_00174, EFNBMFFP_00173, EFNBMFFP_01812, EFNBMFFP_01741, EFNBMFFP_01740, EFNBMFFP_00292, EFNBMFFP_01802, EFNBMFFP_01799, EFNBMFFP_01800, EFNBMFFP_01097, EFNBMFFP_00444, EFNBMFFP_01917, EFNBMFFP_00788